AGORA2 Burkholderia cenocepacia AU 1054: Glycine, serine, alanine, and threonine metabolism
Organism: Burkholderia cenocepacia AU 1054
29 reactions and 78 genes.

reaction | equation | compartment | EC | gene rule | PMID
AACTOOR: Aminoacetone:Oxygen Oxidoreductase (Deaminating) (Flavin-Containing) | ammonioacetone + H2O + O2 => Hydrogen peroxide + methylglyoxal + Ammonium | cytosol | 1.4.3.21, 1.4.3.4, 1.4.3.6 | BCEN_RS24905 | -
ASPKi: aspartate kinase, irreversible | L-aspartate + ATP => 4-Phospho-L-aspartate + ADP | cytosol | - | 331271.8.6204.peg | -
ASAD: aspartate-semialdehyde dehydrogenase | L-Aspartate 4-semialdehyde + NADP+ + phosphate <=> 4-Phospho-L-aspartate + H+ + NADPH | cytosol | 1.2.1.11 | 331271.8.4601_2.peg | -
CHOLSH: Choline sulfate sulfohydrolase | Choline sulfate + H2O => Choline + H+ + sulfate | cytosol | 3.1.6.6 | WP_011547108.1 or BCEN_RS16440 or BCEN_RS25750 | -
CHOLD: choline dehydrogenase | Choline + NAD+ => betaine aldehyde + H+ + NADH | cytosol | 1.1.1.-, 1.1.1.1 | (BCEN_RS07460 or WP_011547511.1 or WP_041489276.1 or WP_011547562.1 or BCEN_RS16300) or (BCEN_RS21635 or BCEN_RS12390 or WP_011548376.1 or WP_011547847.1 or WP_011548054.1 or BLS50_RS26490 [WP_011546824.1] or WP_011547460.1 or WP_011545730.1 or WP_011545518.1 or BCEN_RS19535 or WP_011547691.1 or WP_011549019.1 or WP_011545036.1 or WP_011547835.1 or BCEN_RS07605 or WP_011546997.1 or WP_011546140.1 or BLS50_RS01690 [WP_011694252.1]) | -
BETALDHx: betaine-aldehyde dehydrogenase | betaine aldehyde + H2O + NAD+ => glycine betaine + 2 H+ + NADH | cytosol | 1.2.1.8 | BCEN_RS16305 | -
BETALDHy: betaine-aldehyde dehydrogenase | betaine aldehyde + H2O + NADP+ => glycine betaine + 2 H+ + NADPH | cytosol | 1.2.1.8 | BCEN_RS16305 | -
CREADNH: Creatine amidinohydrolase | creatine + H2O <=> Sarcosine + Urea | cytosol | - | BCEN_RS15395 | -
SARCOX: sarcosine oxidase | H2O + O2 + Sarcosine => formaldehyde + Glycine + Hydrogen peroxide | cytosol | 1.5.3.1 | BCEN_RS16045 and BCEN_RS16055 | -
GCCa: glycine-cleavage complex | Glycine + H+ + Lipoylprotein => S-Aminomethyldihydrolipoylprotein + CO2 | cytosol | 1.4.4.2 | BCEN_RS14520 or (WP_011547140.1 or WP_011549805.1 or WP_011544722.1) | -
GCCb: glycine cleavage complex | S-Aminomethyldihydrolipoylprotein + 5,6,7,8-Tetrahydrofolate => Dihydrolipolprotein + 5,10-Methylenetetrahydrofolate + Ammonium | cytosol | 2.1.2.10 | (BCEN_RS14510 and BCEN_RS14515) or (WP_011546012.1 or BCEN_RS09450) | -
GCCc: glycine-cleavage complex | Dihydrolipolprotein + NAD+ => H+ + Lipoylprotein + NADH | cytosol | 1.8.1.4 | (WP_011549453.1 or WP_011548537.1) or (BCEN_RS14515 and BCEN_RS14520) or (unknown gene and BCEN_RS14515 and unknown gene) | -
GHMT2r: Glycine Hydroxymethyltransferase, Reversible | L-serine + 5,6,7,8-Tetrahydrofolate <=> Glycine + H2O + 5,10-Methylenetetrahydrofolate | cytosol | 2.1.2.1 | 331271.8.334.peg or 331271.8.3412.peg | -
GLYAT: glycine C-acetyltransferase | Acetyl-CoA + Glycine <=> L-2-amino-3-oxobutanoic acid + CoA | cytosol | 2.3.1.29 | 331271.8.5346_4.peg | -
THRAr: Threonine Aldolase | L-threonine <=> Acetaldehyde + Glycine | cytosol | 4.1.2.5 | 331271.8.5569.peg | -
D_PROHOX: pro-D[c]:oxygen oxidoreductase (deaminating) | O2 + D-proline => 1-pyrroline-2-carboxylate + Hydrogen peroxide + H+ | cytosol | 1.4.3.3 | BCEN_RS20975 or WP_011549832.1 or WP_011547923.1 | -
HSDx: homoserine dehydrogenase (NADH) | L-homoserine + NAD+ <=> L-Aspartate 4-semialdehyde + H+ + NADH | cytosol | 1.1.1.3 | 331271.8.6440.peg | -
HSDy: homoserine dehydrogenase (NADPH) | L-homoserine + NADP+ <=> L-Aspartate 4-semialdehyde + H+ + NADPH | cytosol | 1.1.1.3 | 331271.8.6440.peg | -
HSK: homoserine kinase | ATP + L-homoserine => ADP + H+ + O-phosphonato-L-homoserine(2-) | cytosol | 2.7.1.39 | 331271.8.4692_6.peg | -
THRS: Threonine Synthase | H2O + O-phosphonato-L-homoserine(2-) => phosphate + L-threonine | cytosol | 4.2.3.1 | 331271.8.6441.peg | -
THRD: L-threonine dehydrogenase | NAD+ + L-threonine => L-2-amino-3-oxobutanoic acid + H+ + NADH | cytosol | 1.1.1.103 | 331271.8.5345.peg | -
THRD_L: L-Threonine Deaminase | L-threonine => 2-Oxobutanoate + Ammonium | cytosol | 4.3.1.19 | 331271.8.2214_3.peg or 331271.8.5419_1.peg or 331271.8.6000_2.peg | -
OCSERAL: O-carbamoyl-L-serine ammonia-lyase (decarboxylating; pyruvate-forming) | H2O + H+ + O-Carbamoyl-L-serine <=> CO2 + 2 Ammonium + Pyruvate | cytosol | - | WP_011546766.1 or BLS50_RS27485 [WP_011694831.1] | -
SPTc: serine-pyruvate aminotransferase | Pyruvate + L-serine <=> L-alanine + 3-hydroxypyruvate | cytosol | 2.6.1.51 | BCEN_RS01690 and unknown gene | -
GLYD: glycerate dehydrogenase | H+ + 3-hydroxypyruvate + NADH <=> D-glycerate + NAD+ | cytosol | 1.1.1.29 | (BCEN_RS05960 or BCEN_RS03090) or BCEN_RS03090 or WP_041489301.1 or (BCEN_RS05960 or BCEN_RS03090) | -
GLYDy: Glycerate dehydrogenase (NADP) | H+ + 3-hydroxypyruvate + NADPH <=> D-glycerate + NADP+ | cytosol | 1.1.1.79, 1.1.1.81 | (BCEN_RS05960 or BCEN_RS03090) or (BCEN_RS03090 or BCEN_RS05960) | -
PGCDr: 3-Phospho-D-glycerateNAD+ 2-oxidoreductase | 3-Phospho-D-glycerate + NAD+ <=> 3-phosphonatooxypyruvate(3-) + H+ + NADH | cytosol | 1.1.1.95 | 331271.8.1443.peg or 331271.8.2454.peg or 331271.8.2644.peg or 331271.8.3352.peg or 331271.8.3980.peg or 331271.8.3985.peg or 331271.8.3986.peg or 331271.8.5646.peg or 331271.8.6673.peg | -
PSERT: Phosphoserine Transaminase | 3-phosphonatooxypyruvate(3-) + L-glutamate => 2-Oxoglutarate + O-Phospho-L-serine | cytosol | 2.6.1.52 | 331271.8.573_2.peg | -
PSP_L: Phosphoserine Phosphatase (L-Serine) | H2O + O-Phospho-L-serine => phosphate + L-serine | cytosol | 3.1.3.3 | 331271.8.144_4.peg or 331271.8.285_4.peg or 331271.8.3532_4.peg or 331271.8.6090_4.peg or 331271.8.6519_4.peg | -

Genes: BCEN_RS24905, 331271.8.4601_2.peg, 331271.8.6204.peg, BCEN_RS16305, BCEN_RS07460, WP_011547511.1, WP_041489276.1, WP_011547562.1, BCEN_RS16300, BCEN_RS21635, BCEN_RS12390, WP_011548376.1, WP_011547847.1, WP_011548054.1, BLS50_RS26490, WP_011547460.1, WP_011545730.1, WP_011545518.1, BCEN_RS19535, WP_011547691.1, WP_011549019.1, WP_011545036.1, WP_011547835.1, BCEN_RS07605, WP_011546997.1, WP_011546140.1, BLS50_RS01690, WP_011547108.1, BCEN_RS16440, BCEN_RS25750, BCEN_RS15395, BCEN_RS20975, WP_011549832.1, WP_011547923.1, BCEN_RS14520, WP_011547140.1, WP_011549805.1, WP_011544722.1, BCEN_RS14510, BCEN_RS14515, WP_011546012.1, BCEN_RS09450, WP_011549453.1, WP_011548537.1, 331271.8.334.peg, 331271.8.3412.peg, 331271.8.5346_4.peg, BCEN_RS05960, BCEN_RS03090, WP_041489301.1, 331271.8.6440.peg, 331271.8.4692_6.peg, WP_011546766.1, BLS50_RS27485, 331271.8.1443.peg, 331271.8.2454.peg, 331271.8.2644.peg, 331271.8.3352.peg, 331271.8.3980.peg, 331271.8.3985.peg, 331271.8.3986.peg, 331271.8.5646.peg, 331271.8.6673.peg, 331271.8.573_2.peg, 331271.8.144_4.peg, 331271.8.285_4.peg, 331271.8.3532_4.peg, 331271.8.6090_4.peg, 331271.8.6519_4.peg, BCEN_RS16045, BCEN_RS16055, BCEN_RS01690, 331271.8.5569.peg, 331271.8.5345.peg, 331271.8.2214_3.peg, 331271.8.5419_1.peg, 331271.8.6000_2.peg, 331271.8.6441.peg